One subsystem of AGORA2 Bacillus subtilis subsp subtilis str BAB 1, a genome-scale metabolic model of Bacillus subtilis subsp subtilis str BAB 1, version 2.01: 3 reactions and 10 genes.

1. Superoxide Dismutase, EC 1.15.1.1
   2 H+ + 2 superoxide => Hydrogen peroxide + O2  (cytosol)
   Genes: I653_RS11920 or I653_RS10005 or I653_RS10040

2. hydrogen peroxide reductase (thioredoxin), EC 1.11.1.7
   Hydrogen peroxide + Reduced thioredoxin => 2 H2O + Oxidized thioredoxin  (cytosol)
   Genes: I653_RS13395 or I653_RS02885 or I653_RS02455 or I653_RS15675

3. Hydrogen-Peroxide:Hydrogen-Peroxide Oxidoreductase Ec:1.11.1.6
   2 Hydrogen peroxide => 2 H2O + O2  (cytosol)
   Genes: I653_RS18730 or I653_RS18940 or I653_RS04650

Subsystem: ROS detoxification